Carnitine shuttle in Homo sapiens
Subsystem of S1SBMLmodel (csiharath/Mitocore_Calpainopathy), a genome-scale metabolic model of Homo sapiens. It holds 6 reactions and 12 genes.

1. FACOAL160i ATP + Hexadecanoic acid + CoA --> AMP + Palmitoyl-CoA + Diphosphate (FACOAL160i), EC 6.2.1.3
   ATP + CoA + Hexadecanoic acid → AMP + Diphosphate + Palmitoyl-CoA  (cytosol)
   Genes: ACSL1 or ACSL3 or ACSL4 or ACSBG1 or ACSL6 or ACSL5 or ACSBG2

2. C160CPT1 Palmitoyl-CoA + L-Carnitine --> CoA + L-Palmitoylcarnitine (C160CPT1), EC 2.3.1.21
   Palmitoyl-CoA + L-Carnitine ⇌ CoA + L-Palmitoylcarnitine  (cytosol)
   Genes: CPT1B

3. r2435 carnitine carrier - Carnitine out, acyl carnitine in (r2435)
   L-Carnitine [mitochondrion] + L-Palmitoylcarnitine [cytosol] ⇌ L-Carnitine [cytosol] + L-Palmitoylcarnitine [mitochondrion]
   Genes: SLC25A20

4. C160CPT2 CoA + L-Palmitoylcarnitine --> Palmitoyl-CoA + L-Carnitine (C160CPT2), EC 2.3.1.21
   CoA + L-Palmitoylcarnitine ⇌ Palmitoyl-CoA + L-Carnitine  (mitochondrion)
   Genes: CPT2

5. PPA Pyrophosphate+H2O-->2Orthophosphate (PPA), EC 3.6.1.1
   H2O + Diphosphate → H + 2 Orthophosphate  (cytosol)
   Genes: PPA1

6. PPAm Pyrophosphate+H2O-->2Orthophosphate (PPAm), EC 3.6.1.1
   H2O + Diphosphate ⇌ H + 2 Orthophosphate  (mitochondrion)
   Genes: PPA2

Genes: ACSL1, ACSL3, ACSL4, ACSBG1, ACSL6, ACSL5, ACSBG2, CPT1B, PPA1, SLC25A20, CPT2, PPA2